One subsystem of Generated by homology with MetaCyc database (JunGeng/Microbiota-D3), a genome-scale metabolic model of Streptococcus salivarius: 4 reactions and 2 genes.

1. dUDP kinase, EC 2.7.4.6
   ATP + dUDP → ADP + dUTP  (system)
   Genes: WP_002891053.1

2. thymidylate kinase;dTMP kinase, EC 2.7.4.12, 2.7.4.13, 2.7.4.9
   ATP + dTMP → ADP + dTDP  (system)
   Genes: WP_021144578.1

3. dTDP kinase, EC 2.7.4.6
   ATP + dTDP → ADP + dTTP  (system)
   Genes: WP_002891053.1

4. dCDP kinase, EC 2.7.4.6
   ATP + dCDP → ADP + dCTP  (system)
   Genes: WP_002891053.1

Subsystem: pyrimidine deoxyribonucleotides de novo biosynthesis I